A KEGG organism pathway
Organism: Lysinibacillus sp. MHQ-1 (Prokaryotes > Bacteria > Bacillati > Bacillota)
Derived from the reference map by orthology, which does not show that the pathway is active here.
Only part of this genome's gene assignments is listed here.

Reactions:
Glycine + Lipoylprotein <=> [Protein]-S8-aminomethyldihydrolipoyllysine + CO2 (R03425, EC 1.4.4.2). Catalysed by glycine cleavage system P protein (glycine dehydrogenase) subunit 1: gcvPA (OL548_26930).
L-Serine => Phosphatidylserine. CDP-diacylglycerol + L-Serine <=> CMP + Phosphatidylserine (R01800, EC 2.7.8.8). Catalysed by CDP-diacylglycerol---serine O-phosphatidyltransferase: pssA (OL548_28230).

This pathway is Glycine, serine and threonine metabolism - Lysinibacillus sp. MHQ-1.
KEGG pathway lym00260
Class: Metabolism > Amino acid metabolism
